Nucleotide metabolism - Megalodesulfovibrio gigas
KEGG pathway dgg01232
Organism: Megalodesulfovibrio gigas (Prokaryotes > Bacteria > Thermodesulfobacteriota > Megalodesulfovibrio)
Derived from the reference map by orthology, which does not show that the pathway is active here.
Class: Pathway map

## Guanine ribonucleotide biosynthesis, IMP => GDP,GTP (module M00050, complete in this genome)
(1) IMP => Xanthosine 5'-phosphate. IMP + NAD+ + H2O <=> Xanthosine 5'-phosphate + NADH + H+ (R01130, EC 1.1.1.205). Catalysed by IMP dehydrogenase: quaB (DGI_2200).
(2) Xanthosine 5'-phosphate => GMP. ATP + Xanthosine 5'-phosphate + Ammonia <=> AMP + Diphosphate + GMP (R01230, EC 6.3.5.2). Catalysed by GMP synthase (glutamine-hydrolysing): quaA (DGI_2198). Alternatively: ATP + Xanthosine 5'-phosphate + L-Glutamine + H2O <=> AMP + Diphosphate + GMP + L-Glutamate (R01231, EC 6.3.5.2). Catalysed by GMP synthase (glutamine-hydrolysing): quaA.
(3) GMP <=> GDP. ATP + GMP <=> ADP + GDP (R00332, EC 2.7.4.8). Catalysed by guanylate kinase: DGI_3217.
(4) GDP <=> GTP. ATP + GDP <=> ADP + GTP (R00330, EC 2.7.4.6). Catalysed by nucleoside-diphosphate kinase: DGI_2724.

## Pyrimidine ribonucleotide biosynthesis, UMP => UDP/UTP,CDP/CTP (module M00052, complete in this genome)
(1) UMP <=> UDP. ATP + UMP <=> ADP + UDP (R00158, EC 2.7.4.22). Catalysed by uridylate kinase: pyrH (DGI_3412).
(2) UDP <=> UTP. ATP + UDP <=> ADP + UTP (R00156, EC 2.7.4.6). Catalysed by nucleoside-diphosphate kinase: DGI_2724.
(3) UTP => CTP. ATP + UTP + Ammonia <=> ADP + Orthophosphate + CTP (R00571, EC 6.3.4.2). Catalysed by CTP synthase: pyrG (DGI_2420). Alternatively: ATP + UTP + L-Glutamine + H2O <=> ADP + Orthophosphate + CTP + L-Glutamate (R00573, EC 6.3.4.2). Catalysed by CTP synthase: pyrG.
(4) CTP <=> CDP. ATP + CDP <=> ADP + CTP (R00570, EC 2.7.4.6). Catalysed by nucleoside-diphosphate kinase: DGI_2724.

## Adenine ribonucleotide biosynthesis, IMP => ADP,ATP (module M00049, complete in this genome)
(1) IMP => N6-(1,2-Dicarboxyethyl)-AMP. GTP + IMP + L-Aspartate <=> GDP + Orthophosphate + N6-(1,2-Dicarboxyethyl)-AMP (R01135, EC 6.3.4.4). Catalysed by adenylosuccinate synthase: DGI_1215.
(2) N6-(1,2-Dicarboxyethyl)-AMP => AMP. N6-(1,2-Dicarboxyethyl)-AMP <=> Fumarate + AMP (R01083, EC 4.3.2.2). Catalysed by adenylosuccinate lyase: DGI_1161.
(3) AMP <=> ADP. ATP + AMP <=> 2 ADP (R00127, EC 2.7.4.3). Catalysed by adenylate kinase: ak (DGI_2567).
(4) ADP <=> ATP. ATP + NDP <=> ADP + Nucleoside triphosphate (R00331, EC 2.7.4.6). Catalysed by nucleoside-diphosphate kinase: DGI_2724.

## Deoxyribonucleotide biosynthesis, ADP/GDP/CDP/UDP => dATP/dGTP/dCTP/dUTP (module M00053, partly present)
(1) ADP => dADP. dADP + Thioredoxin disulfide + H2O <=> Thioredoxin + ADP (R02017, EC 1.17.4.1). Catalysed by ribonucleoside-diphosphate reductase alpha chain: DGI_0841.
(2) dADP <=> dATP. ATP + dADP <=> ADP + dATP (R01137, EC 2.7.4.6). Catalysed by nucleoside-diphosphate kinase: DGI_2724.
(3) New starting compound: GDP => dGDP. dGDP + Thioredoxin disulfide + H2O <=> GDP + Thioredoxin (R02019, EC 1.17.4.1). Catalysed by ribonucleoside-diphosphate reductase alpha chain: DGI_0841.
(4) dGDP <=> dGTP. ATP + dGDP <=> ADP + dGTP (R01857, EC 2.7.4.6). Catalysed by nucleoside-diphosphate kinase: DGI_2724.
(5) New starting compound: CDP => dCDP. dCDP + Thioredoxin disulfide + H2O <=> Thioredoxin + CDP (R02024, EC 1.17.4.1). Catalysed by ribonucleoside-diphosphate reductase alpha chain: DGI_0841.
(6) dCDP <=> dCTP. ATP + dCDP <=> ADP + dCTP (R02326, EC 2.7.4.6). Catalysed by nucleoside-diphosphate kinase: DGI_2724.
(7) New starting compound: UDP <=> dUDP. dUDP + Thioredoxin disulfide + H2O <=> Thioredoxin + UDP (R02018, EC 1.17.4.1). Catalysed by ribonucleoside-diphosphate reductase alpha chain: DGI_0841.
(8) dUDP <=> dUTP. ATP + dUDP <=> ADP + dUTP (R02331, EC 2.7.4.6). Catalysed by nucleoside-diphosphate kinase: DGI_2724.

## Pyrimidine deoxyribonucleotide biosynthesis, UDP => dTTP (module M00938, partly present)
(1) UDP <=> dUDP. Reaction R02018 (DGI_0841), as in step 7 of module M00053.
(2) dUDP <=> dUTP. Reaction R02331 (DGI_2724), as in step 8 of module M00053.
(3) dUTP => dUMP. dUTP + H2O <=> dUMP + Diphosphate (R02100, EC 3.6.1.23). Catalysed by dUTP diphosphatase: DGI_2154.
(4) dUMP => dTMP. 5,10-Methylenetetrahydrofolate + dUMP + NADPH + H+ <=> Tetrahydrofolate + dTMP + NADP+ (R06613, EC 2.1.1.148). Catalysed by thymidylate synthase (FAD): thyX (DGI_3451).
(5) dTMP => dTDP. ATP + dTMP <=> ADP + dTDP (R02094, EC 2.7.4.9). Catalysed by dTMP kinase: tmk (DGI_2191).
(6) dTDP <=> dTTP. ATP + dTDP <=> ADP + dTTP (R02093, EC 2.7.4.6). Catalysed by nucleoside-diphosphate kinase: DGI_2724.

## Adenine ribonucleotide degradation, AMP => Urate (module M00958, partly present)
(1) AMP => IMP. Reaction R00181. No gene is listed for this step.
(2) IMP => Inosine. IMP + H2O <=> Inosine + Orthophosphate (R01126, EC 3.1.3.5). Catalysed by 5'/3'-nucleotidase: DGI_2189.
(3) From the substrate of step 1: AMP => Adenosine. AMP + H2O <=> Adenosine + Orthophosphate (R00183, EC 3.1.3.5). Catalysed by 5'/3'-nucleotidase: DGI_2189.
(4) Adenosine => Inosine. Adenosine + H2O <=> Inosine + Ammonia (R01560, EC 3.5.4.4). Catalysed by purine-nucleoside/S-methyl-5'-thioadenosine phosphorylase / adenosine deaminase: DGI_1528.
(5) Inosine <=> Hypoxanthine. Inosine + Orthophosphate <=> Hypoxanthine + alpha-D-Ribose 1-phosphate (R01863, EC 2.4.2.1). Catalysed by purine-nucleoside phosphorylase: deoD (DGI_3438); purine-nucleoside/S-methyl-5'-thioadenosine phosphorylase / adenosine deaminase: DGI_1528.
(6) Hypoxanthine => Xanthine. Hypoxanthine + NAD+ + H2O <=> Xanthine + NADH + H+ (R01768, EC 1.17.1.4). Catalysed by xanthine dehydrogenase YagS FAD-binding subunit: coxM (DGI_3145); xanthine dehydrogenase FAD-binding subunit: DGI_2468; xanthine dehydrogenase YagT iron-sulfur-binding subunit: coxS (DGI_3143).
(7) Xanthine => Urate. Xanthine + NAD+ + H2O <=> Urate + NADH + H+ (R02103, EC 1.17.1.4). Catalysed by xanthine dehydrogenase YagS FAD-binding subunit: coxM; xanthine dehydrogenase FAD-binding subunit: DGI_2468; xanthine dehydrogenase YagT iron-sulfur-binding subunit: coxS.

## Guanine ribonucleotide degradation, GMP => Urate (module M00959, partly present)
(1) GMP => Guanosine. GMP + H2O <=> Guanosine + Orthophosphate (R01227, EC 3.1.3.5). Catalysed by 5'/3'-nucleotidase: DGI_2189.
(2) Guanosine <=> Guanine. Guanosine + Orthophosphate <=> Guanine + alpha-D-Ribose 1-phosphate (R02147, EC 2.4.2.1). Catalysed by purine-nucleoside phosphorylase: deoD; purine-nucleoside/S-methyl-5'-thioadenosine phosphorylase / adenosine deaminase: DGI_1528.
(3) Guanine => Xanthine. Reaction R01676. No gene is listed for this step.
(4) Xanthine => Urate. Reaction R02103 (coxM, DGI_2468, coxS), as in step 7 of module M00958.

## Further reactions
Adenine <=> AMP. AMP + Diphosphate <=> Adenine + 5-Phospho-alpha-D-ribose 1-diphosphate (R00190, EC 2.4.2.7). Catalysed by adenine phosphoribosyltransferase: DGI_2746.
Hypoxanthine => IMP. IMP + Diphosphate <=> Hypoxanthine + 5-Phospho-alpha-D-ribose 1-diphosphate (R01132, EC 2.4.2.8). Catalysed by hypoxanthine phosphoribosyltransferase: DGI_3464.
dGMP => Deoxyguanosine. dGMP + H2O <=> Deoxyguanosine + Orthophosphate (R01968, EC 3.1.3.5). Catalysed by 5'/3'-nucleotidase: DGI_2189.
Deoxyguanosine <=> Guanine. Deoxyguanosine + Orthophosphate <=> Guanine + 2-Deoxy-D-ribose 1-phosphate (R01969, EC 2.4.2.1). Catalysed by purine-nucleoside phosphorylase: deoD.
Guanine => GMP. GMP + Diphosphate <=> Guanine + 5-Phospho-alpha-D-ribose 1-diphosphate (R01229, EC 2.4.2.22, 2.4.2.8). Catalysed by hypoxanthine phosphoribosyltransferase: DGI_3464; xanthine phosphoribosyltransferase: DGI_1824.
dGMP <=> dGDP. ATP + dGMP <=> ADP + dGDP (R02090, EC 2.7.4.8). Catalysed by guanylate kinase: DGI_3217.
Uracil => UMP. UMP + Diphosphate <=> Uracil + 5-Phospho-alpha-D-ribose 1-diphosphate (R00966, EC 2.4.2.9). Catalysed by uracil phosphoribosyltransferase: DGI_2897; pyrimidine operon attenuation protein / uracil phosphoribosyltransferase: DGI_2357.
UMP => Uridine. UMP + H2O <=> Uridine + Orthophosphate (R00963, EC 3.1.3.5). Catalysed by 5'/3'-nucleotidase: DGI_2189.
CMP => Cytidine. CMP + H2O <=> Cytidine + Orthophosphate (R00511, EC 3.1.3.5). Catalysed by 5'/3'-nucleotidase: DGI_2189.
CMP <=> CDP. ATP + CMP <=> ADP + CDP (R00512, EC 2.7.4.25). Catalysed by CMP/dCMP kinase: DGI_3029.
dCMP => dUMP. dCMP + H2O <=> dUMP + Ammonia (R01663, EC 3.5.4.12). Catalysed by dCMP deaminase: DGI_1910.
dUMP => dUDP. ATP + dUMP <=> ADP + dUDP (R02098, EC 2.7.4.9). Catalysed by dTMP kinase: tmk.
dUMP => Deoxyuridine. dUMP + H2O <=> Deoxyuridine + Orthophosphate (R02102, EC 3.1.3.5). Catalysed by 5'/3'-nucleotidase: DGI_2189.
dCMP => Deoxycytidine. dCMP + H2O <=> Deoxycytidine + Orthophosphate (R01664, EC 3.1.3.5). Catalysed by 5'/3'-nucleotidase: DGI_2189.
dCMP <=> dCDP. ATP + dCMP <=> ADP + dCDP (R01665, EC 2.7.4.25). Catalysed by CMP/dCMP kinase: DGI_3029.
dTMP => Thymidine. dTMP + H2O <=> Thymidine + Orthophosphate (R01569, EC 3.1.3.5). Catalysed by 5'/3'-nucleotidase: DGI_2189.
dTTP => dTMP. dTTP + H2O <=> dTMP + Diphosphate (R11323, EC 3.6.1.9, 3.6.1.-). Catalysed by nucleoside triphosphate diphosphatase: DGI_3026; nucleoside triphosphate pyrophosphatase: DGI_1487.
Adenosine <=> AMP. ATP + Adenosine <=> ADP + AMP (R00185, EC 2.7.1.20). Catalysed by adenosine kinase: DGI_1610.
Adenosine <=> Adenine. Adenosine + Orthophosphate <=> Adenine + alpha-D-Ribose 1-phosphate (R01561, EC 2.4.2.1). Catalysed by purine-nucleoside phosphorylase: deoD; purine-nucleoside/S-methyl-5'-thioadenosine phosphorylase / adenosine deaminase: DGI_1528.
Xanthine => Xanthosine 5'-phosphate. Xanthosine 5'-phosphate + Diphosphate <=> Xanthine + 5-Phospho-alpha-D-ribose 1-diphosphate (R02142, EC 2.4.2.22, 2.4.2.8). Catalysed by hypoxanthine phosphoribosyltransferase: DGI_3464; xanthine phosphoribosyltransferase: DGI_1824.
Xanthosine 5'-phosphate => Xanthosine. Xanthosine 5'-phosphate + H2O <=> Xanthosine + Orthophosphate (R02719, EC 3.1.3.5). Catalysed by 5'/3'-nucleotidase: DGI_2189.
Xanthosine <=> Xanthine. Xanthosine + Orthophosphate <=> Xanthine + alpha-D-Ribose 1-phosphate (R02297, EC 2.4.2.1). Catalysed by purine-nucleoside phosphorylase: deoD.
ATP => AMP. ATP + H2O <=> AMP + Diphosphate (R00087, EC 3.6.1.9). Catalysed by nucleoside triphosphate diphosphatase: DGI_3026.
ATP => dATP. ATP + Formate <=> dATP + CO2 + H2O (R11634, EC 1.1.98.6). Catalysed by ribonucleoside-triphosphate reductase (formate): DGI_1236.
GTP => GMP. GTP + H2O <=> GMP + Diphosphate (R00426, EC 3.6.1.9). Catalysed by nucleoside triphosphate diphosphatase: DGI_3026.
GTP => dGTP. GTP + Formate <=> dGTP + CO2 + H2O (R11633, EC 1.1.98.6). Catalysed by ribonucleoside-triphosphate reductase (formate): DGI_1236.
UTP => UMP. UTP + H2O <=> UMP + Diphosphate (R00662, EC 3.6.1.9, 3.6.1.-). Catalysed by nucleoside triphosphate diphosphatase: DGI_3026; nucleoside triphosphate pyrophosphatase: DGI_1487.
UTP => dUTP. UTP + Formate <=> dUTP + CO2 + H2O (R11635, EC 1.1.98.6). Catalysed by ribonucleoside-triphosphate reductase (formate): DGI_1236.
CTP => CMP. CTP + H2O <=> CMP + Diphosphate (R00515, EC 3.6.1.9, 3.6.1.-). Catalysed by nucleoside triphosphate diphosphatase: DGI_3026; nucleoside triphosphate pyrophosphatase: DGI_1487.
CTP => dCTP. CTP + Formate <=> dCTP + CO2 + H2O (R11636, EC 1.1.98.6). Catalysed by ribonucleoside-triphosphate reductase (formate): DGI_1236.
XTP => Xanthosine 5'-phosphate. XTP + H2O <=> Xanthosine 5'-phosphate + Diphosphate (R02720, EC 3.6.1.66). Catalysed by XTP/dITP diphosphohydrolase: DGI_0669.
dIDP <=> dITP. ATP + dIDP <=> ADP + dITP (R03530, EC 2.7.4.6). Catalysed by nucleoside-diphosphate kinase: DGI_2724.
dITP => 2'-Deoxyinosine 5'-phosphate. dITP + H2O <=> 2'-Deoxyinosine 5'-phosphate + Diphosphate (R03531, EC 3.6.1.66). Catalysed by XTP/dITP diphosphohydrolase: DGI_0669.
2'-Deoxyinosine 5'-phosphate => Deoxyinosine. 2'-Deoxyinosine 5'-phosphate + H2O <=> Deoxyinosine + Orthophosphate (R12958, EC 3.1.3.5). Catalysed by 5'/3'-nucleotidase: DGI_2189.
Deoxyinosine <=> Hypoxanthine. Deoxyinosine + Orthophosphate <=> Hypoxanthine + 2-Deoxy-D-ribose 1-phosphate (R02748, EC 2.4.2.1). Catalysed by purine-nucleoside phosphorylase: deoD.
IDP <=> ITP. ATP + IDP <=> ADP + ITP (R00722, EC 2.7.4.6). Catalysed by nucleoside-diphosphate kinase: DGI_2724.
dAMP <=> dADP. ATP + dAMP <=> ADP + dADP (R01547, EC 2.7.4.3). Catalysed by adenylate kinase: ak.
dAMP => Deoxyadenosine. dAMP + H2O <=> Deoxyadenosine + Orthophosphate (R02088, EC 3.1.3.5). Catalysed by 5'/3'-nucleotidase: DGI_2189.
Deoxyadenosine <=> Adenine. Deoxyadenosine + Orthophosphate <=> Adenine + 2-Deoxy-D-ribose 1-phosphate (R02557, EC 2.4.2.1). Catalysed by purine-nucleoside phosphorylase: deoD.

## Modules complete in this genome
Adenine ribonucleotide biosynthesis, IMP => ADP,ATP (M00049)
Guanine ribonucleotide biosynthesis, IMP => GDP,GTP (M00050)
Pyrimidine ribonucleotide biosynthesis, UMP => UDP/UTP,CDP/CTP (M00052)
